Lipopolysaccharide biosynthesis in Pseudomonas fluorescens (strain Pf-5 / ATCC BAA-477)
Subsystem of Path2Models BMID000000140239, a genome-scale metabolic model of Pseudomonas fluorescens (strain Pf-5 / ATCC BAA-477). It holds 18 reactions and 15 genes.
The model assigns no subsystems; reactions are grouped by the KEGG pathway of their KEGG reaction, so a group may be only a fragment of its pathway. Arrows are two-way because the pipeline did not curate directions.

1. D-glycero-beta-D-manno-heptose-7-phosphate aldose-ketose-isomerase, EC 5.3.1.28
   sedoheptulose 7-phosphate(2-) <=> D-glycero-beta-D-manno-heptose 7-phosphate  (intracellular)
   Genes: PFL_5074

2. ATP:D-glycero-beta-D-manno-heptose 7-phosphate 1-phosphotransferase, EC 2.7.1.167
   H(+) + D-glycero-beta-D-manno-heptose 1,7-bisphosphate + ADP <=> D-glycero-beta-D-manno-heptose 7-phosphate + ATP  (intracellular)
   Genes: PFL_0530

3. D-glycero-beta-D-manno-heptose 1,7-bisphosphate 7-phosphohydrolase, EC 3.1.3.82
   D-glycero-beta-D-manno-heptose 1,7-bisphosphate + H2O <=> D-glycero-beta-D-manno-heptose 1-phosphate + phosphate  (intracellular)
   Genes: PFL_0012

4. ATP:D-glycero-beta-D-manno-heptose 1-phosphate adenylyltransferase, EC 2.7.7.70
   H(+) + D-glycero-beta-D-manno-heptose 1-phosphate + ATP <=> diphosphate(3-) + ADP-D-glycero-D-manno-heptose(2-)  (intracellular)
   Genes: PFL_0530

5. CTP:3-deoxy-D-manno-octulosonate cytidylyltransferase, EC 2.7.7.38
   H(+) + diphosphate(3-) + CMP-3-deoxy-D-manno-octulosonate <=> CTP(3-) + 3-deoxy-D-manno-octulosonate  (intracellular)
   Genes: PFL_1780

6. 3-Deoxy-D-manno-octulosonate-8-phosphate 8-phosphohydrolase, EC 3.1.3.45
   phosphate + 3-deoxy-D-manno-octulosonate <=> 8-phosphonato-3-deoxy-D-manno-oct-2-ulosonate(3-) + H2O  (intracellular)
   Genes: PFL_0919

7. phosphoenolpyruvate:D-arabinose-5-phosphate C-(1-carboxyvinyl)transferase (phosphate-hydrolysing, 2-carboxy-2-oxoethyl-forming), EC 2.5.1.55, 4.1.2.16
   D-arabinose 5-phosphate + H2O + phosphoenolpyruvate <=> 8-phosphonato-3-deoxy-D-manno-oct-2-ulosonate(3-) + phosphate  (intracellular)
   Genes: PFL_1195

8. R05146, EC 2.3.1.-
   (KDO)2-(lauroyl)-lipid IVA + holo-[acyl-carrier protein] <=> a dodecanoyl-[acp] + (KDO)2-lipid IVA  (intracellular)
   Genes: PFL_0016 or PFL_4378

9. CMP-3-deoxy-D-manno-oct-2-ulosonate:(KDO)-lipid IVA 3-deoxy-D-manno-oct-2-ulosonate transferase, EC 2.4.99.13
   H(+) + CMP + (KDO)2-lipid IVA <=> (KDO)-lipid IVA + CMP-3-deoxy-D-manno-octulosonate  (intracellular)
   Genes: PFL_0536

10. CMP-3-deoxy-D-manno-oct-2-ulosonate:lipid IVA 3-deoxy-D-manno-oct-2-ulosonate transferase, EC 2.4.99.12
   H(+) + (KDO)-lipid IVA + CMP <=> lipid IVA(4-) + CMP-3-deoxy-D-manno-octulosonate  (intracellular)
   Genes: PFL_0536

11. ATP:2,3,2',3'-tetrakis(3-hydroxytetradecanoyl)-D-glucosaminyl-beta-D-1,6-glucosaminyl-alpha-phosphate 4-O'-phosphotransferase, EC 2.7.1.130
   H(+) + lipid IVA(4-) + ADP <=> lipid A disaccharide + ATP  (intracellular)
   Genes: PFL_1778

12. UDP-2,3-bis(3-hydroxytetradecanoyl)glucosamine:2,3-bis-(3-hydroxytetradecanoyl)-alpha-D-glucosaminyl-1-phosphate 2,3-bis(3-hydroxytetradecanoyl)-glucosaminyltransferase, EC 2.4.1.182
   H(+) + lipid A disaccharide + UDP <=> UDP-2,3-bis(3-hydroxytetradecanoyl)-D-glucosamine(2-) + lipid X(2-)  (intracellular)
   Genes: PFL_1189

13. UDP-2,3-bis[(3R)-3-hydroxymyristoyl]-alpha-D-glucosamine 2,3-bis[(3R)-3-hydroxymyristoyl]-beta-D-glucosaminyl 1-phosphate phosphohydrolase, EC 3.6.1.54
   2 H(+) + lipid X(2-) + UMP(2-) <=> UDP-2,3-bis(3-hydroxytetradecanoyl)-D-glucosamine(2-) + H2O  (intracellular)
   Genes: PFL_3915

14. (3R)-3-hydroxymyristoyl-[acyl-carrier protein]:UDP-3-O-[(3R)-3-hydroxymyristoyl]-alpha-D-glucosamine N-acetyltransferase, EC 2.3.1.191
   UDP-2,3-bis(3-hydroxytetradecanoyl)-D-glucosamine(2-) + holo-[acyl-carrier protein] <=> (3R)-3-Hydroxytetradecanoyl-[acyl-carrier protein] + UDP-3-O-[(3R)-3-hydroxytetradecanoyl]-D-glucosamine(1-)  (intracellular)
   Genes: PFL_1186

15. (R)-3-Hydroxytetradecanoly-[acyl-carrier-protein]:UDP-N-acetyl-glucosamine 3-O-(3-hydroxytetradecanoyl)transferase, EC 2.3.1.129
   UDP-3-O-[(3R)-3-hydroxytetradecanoyl]-N-acetyl-alpha-D-glucosamine + holo-[acyl-carrier protein] <=> (3R)-3-Hydroxytetradecanoyl-[acyl-carrier protein] + UDP-N-acetyl-alpha-D-glucosamine(2-)  (intracellular)
   Genes: PFL_1188

16. UDP-3-O-[(3R)-3-hydroxymyristoyl]-N-acetylglucosamine amidohydrolase, EC 3.5.1.108
   H2O + UDP-3-O-[(3R)-3-hydroxytetradecanoyl]-N-acetyl-alpha-D-glucosamine <=> UDP-3-O-[(3R)-3-hydroxytetradecanoyl]-D-glucosamine(1-) + acetate  (intracellular)
   Genes: PFL_5055

17. D-glycero-alpha-D-manno-heptose 1,7-bisphosphate 7-phosphohydrolase, EC 3.1.3.83
   H2O + D-glycero-alpha-D-manno-heptose 1,7-bisphosphate <=> D-glycero-alpha-D-manno-heptose 1-phosphate + phosphate  (intracellular)
   Genes: PFL_0012

18. D-glycero-alpha-D-manno-heptose 7-phosphate aldose-ketose-isomerase, EC 5.3.1.28
   sedoheptulose 7-phosphate(2-) <=> D-glycero-alpha-D-manno-heptose 7-phosphate  (intracellular)
   Genes: PFL_5074